AGORA2 Escherichia coli E128010: Benzoate degradation
Organism: Escherichia coli E128010
3 reactions and 2 genes.

reaction | equation | compartment | EC | gene rule | PMID
3-oxoadipyl-CoA thiolase | CoA + 3-Oxoadipyl-CoA => Acetyl-CoA + Succinyl-CoA | cytosol | 2.3.1.174 | - | -
1,2-dihydrodihydroxybenzoate dehydrogenase | cis-1,2-dihydroxycyclohexa-3,5-diene-1-carboxylate + NAD+ => Catechol + CO2 + H+ + NADH | cytosol | 1.3.1.25 | WP_000347633.1 | -
benzoylformate carboxy-lyase | Benzoylformate + H+ <=> Benzaldehyde + CO2 | cytosol | - | ECE128010_RS01405 | -

Genes: WP_000347633.1, ECE128010_RS01405